Amino Acid Metabolism in an organism or community that the file does not name
Subsystem of SRR9219946.asm1 (Gibbons-Lab/2021_microbiome_course_data), a genome-scale metabolic model of an organism or community that the file does not name. It holds 44 reactions and 20 genes.
The model file names no subsystems; reactions are grouped by the subsystem or pathway that their identifiers have in BiGG, VMH, KEGG or MetaCyc, so a group may be only a fragment of its pathway.

1. 2 methylbutanal dehydrogenase acid forming
   2 methylbutyraldehyde + H2O + Nicotinamide adenine dinucleotide ⇌ 2 methyl butanoic acid + 2 H+ + Nicotinamide adenine dinucleotide - reduced  (cytosol)

2. Acetolactate synthase, EC 2.2.1.6
   (S)-2-Acetolactate + Thiamine diphosphate ⇌ Hydroxy ethyl Thiamin diphosphate + Pyruvate  (cytosol)
   Genes: k141_152_76

3. O3-Acetyl-L-serine acetate-lyase (adding hydrogen sulfide)
   O-Acetyl-L-serine + Reduced thioredoxin + Thiosulfate → Acetate + L-Cysteine + Sulfite + Oxidized thioredoxin + H+  (cytosol)
   Genes: k141_111_140

4. Aspartate transaminase
   2-Oxoglutarate + L-Cysteine → L-Glutamate + Mercaptopyruvate  (cytosol)
   Genes: k141_111_40

5. Aminopeptidase
   Ala L glu L + H2O ⇌ L-Alanine + L-Glutamate  (cytosol)
   Genes: k141_111_121

6. L-alanine dehydrogenase, EC 1.4.1.1
   L-Alanine + H2O + Nicotinamide adenine dinucleotide → H+ + Nicotinamide adenine dinucleotide - reduced + Ammonium + Pyruvate  (cytosol)
   Genes: k141_13_9
   Rhea 18405, 18406; KEGG R00396; MetaNetX MNXR95687

7. Aminopeptidase
   Ala-Gln + H2O ⇌ L-Alanine + L-Glutamine  (cytosol)
   Genes: k141_111_121

8. Aminopeptidase
   Ala L asp L + H2O ⇌ L-Alanine + L-Aspartate  (cytosol)
   Genes: k141_111_121

9. Aminopeptidase
   H2O + H+ + Met L ala L C8H16N2O3S ⇌ L-Alanine + L-Methionine  (cytosol)
   Genes: k141_111_121

10. Aminopeptidase
   Ala-L-Thr-L + H2O ⇌ L-Alanine + L-Threonine  (cytosol)
   Genes: k141_111_121

11. Aminopeptidase
   L-alanylglycine + H2O ⇌ L-Alanine + Glycine  (cytosol)
   Genes: k141_111_121

12. Aminopeptidase
   Ala-Leu + H2O ⇌ L-Alanine + L-Leucine  (cytosol)
   Genes: k141_111_121

13. Aminopeptidase
   Ala-His + H2O ⇌ L-Alanine + L-Histidine  (cytosol)
   Genes: k141_111_121

14. Gly-Leu aminopeptidase
   Gly-Leu + H2O ⇌ Glycine + L-Leucine + H+  (cytosol)
   Genes: k141_111_121

15. Aminopeptidase
   Gly asn L + H2O ⇌ L-Asparagine + Glycine  (cytosol)
   Genes: k141_111_121

16. Aminopeptidase
   Gly asp L + H2O ⇌ L-Aspartate + Glycine  (cytosol)
   Genes: k141_111_121

17. Aminopeptidase
   Gly-Gln + H2O ⇌ L-Glutamine + Glycine  (cytosol)
   Genes: k141_111_121

18. Carbamoyl-phosphate synthase (glutamine-hydrolysing)
   2 ATP + L-Glutamine + H2O + Bicarbonate → 2 ADP + Carbamoyl phosphate + L-Glutamate + 2 H+ + Phosphate  (cytosol)
   Genes: k141_148_198 and k141_148_199

19. Ornithine carbamoyltransferase
   Carbamoyl phosphate + Ornithine ⇌ L-Citrulline + H+ + Phosphate  (cytosol)
   Genes: k141_40_46

20. Aminopeptidase
   Gly glu L + H2O ⇌ L-Glutamate + Glycine  (cytosol)
   Genes: k141_111_121

21. Aminopeptidase
   Gly-Met + H2O ⇌ Glycine + L-Methionine  (cytosol)
   Genes: k141_111_121

22. Gly-Cys aminopeptidase
   Gly-Cys + H2O ⇌ L-Cysteine + Glycine + H+  (cytosol)
   Genes: k141_111_121

23. Gly-Phe aminopeptidase
   Gly-Phe + H2O ⇌ Glycine + L-Phenylalanine + H+  (cytosol)
   Genes: k141_111_121

24. Gly-Try aminopeptidase
   Gly-Tyr + H2O ⇌ Glycine + L-Tyrosine + H+  (cytosol)
   Genes: k141_111_121

25. Threonine phosphotransferase
   O-Phospho-L-serine + L-Threonine → L-Serine + L-Threonine O-3-phosphate  (cytosol)
   Genes: k141_53_158
   MetaNetX MNXR104600

26. Aminopeptidase
   Gly pro L C7H12N2O3 + H2O → Glycine + H+ + L-Proline  (cytosol)
   Genes: k141_111_121

27. Proline oxidase (L-proline, NADP), EC 1.5.1.2
   Nicotinamide adenine dinucleotide phosphate + L-Proline → 1-Pyrroline-5-carboxylate + 2 H+ + Nicotinamide adenine dinucleotide phosphate - reduced  (cytosol)
   Genes: k141_164_62
   Rhea 14109, 14110; KEGG R01251; MetaNetX MNXR102302

28. Aminopeptidase
   H2O + Proline-histidine-glutamine tripeptide → L-Glutamate + L-Histidine + L-Proline  (cytosol)
   Genes: k141_111_121

29. Aminopeptidase
   H2O + Lysine-glutamine-glycine tripeptide → L-Glutamate + Glycine + L-Lysine  (cytosol)
   Genes: k141_111_121

30. Aminopeptidase
   Glycine-glycine-glutamine tripeptide + H2O → L-Glutamine + 2 Glycine  (cytosol)
   Genes: k141_111_121

31. Aminopeptidase
   H2O + Serine-glutamine-glycine tripeptide → L-Glutamate + Glycine + L-Serine  (cytosol)
   Genes: k141_111_121

32. Aspartate-semialdehyde dehydrogenase
   4-Phospho-L-aspartate + Nicotinamide adenine dinucleotide phosphate - reduced + H+ ⇌ L-Aspartate 4-semialdehyde + Nicotinamide adenine dinucleotide phosphate + Phosphate  (cytosol)
   Genes: k141_111_69

33. Cystathionine gamma-lyase
   O-Acetyl-L-serine + L-Homocysteine → Acetate + L-Cystathionine + H+  (cytosol)
   Genes: k141_157_108

34. 3-dehydroquinate synthase
   2-Dehydro-3-deoxy-D-arabino-heptonate 7-phosphate → 3-Dehydroquinate + Phosphate  (cytosol)
   Genes: k141_53_168

35. Homocitrate synthase
   Acetyl-CoA + 2-Oxoglutarate + H2O + 2 H+ → Coenzyme A + 2 Hydroxybutane 1 2 4 tricarboxylate C7H7O7  (cytosol)
   Genes: k141_148_241
   MetaNetX MNXR100572

36. L-Histidinol NAD oxidoreductase
   L-Histidinol + Nicotinamide adenine dinucleotide → H+ + L-Histidinal + Nicotinamide adenine dinucleotide - reduced  (cytosol)
   Genes: k141_119_19

37. L-Histidinal NAD oxidoreductase
   H2O + L-Histidinal + Nicotinamide adenine dinucleotide → 2 H+ + L-Histidine + Nicotinamide adenine dinucleotide - reduced  (cytosol)
   Genes: k141_119_19

38. 5-methyltetrahydropteroyltriglutamate methyltransferase
   S-Adenosyl-L-homocysteine + H+ + 5 Methyltetrahydropteroyltri L glutamate C25H36N8O12 ⇌ S-Adenosyl-L-methionine + Tetrahydropteroyltri L glutamate C24H34N8O12  (cytosol)
   Genes: k141_152_20

39. Phosphoribosyl-ATP pyrophosphatase
   H2O + 1-(5-Phosphoribosyl)-ATP → Diphosphate + 1-(5-Phosphoribosyl)-AMP + H+  (cytosol)
   Genes: k141_119_25

40. 3-phosphoshikimate 1-carboxyvinyltransferase
   Phosphoenolpyruvate + Shikimate 5-phosphate ⇌ 5-O-(1-Carboxyvinyl)-3-phosphoshikimate + Phosphate  (cytosol)
   Genes: k141_117_110

41. 2 oxobutanoyl coa phosphotransacetylation
   2-Methylbutanoyl-CoA + Phosphate → 2 methylbutanoyl p + Coenzyme A  (cytosol)
   Genes: k141_111_174

42. 2 methylbutanoyl p acyl kinase
   2 methylbutanoyl p + ADP → 2 methyl butanoic acid + ATP  (cytosol)
   Genes: k141_111_46

43. PUTA3, EC 1.2.1.88, 1.5.1.12
   L-Glutamate 5-semialdehyde + H2O + Nicotinamide adenine dinucleotide → L-Glutamate + 2 H+ + Nicotinamide adenine dinucleotide - reduced  (cytosol)
   Genes: k141_164_62
   Rhea 30235, 30236; KEGG R00245; MetaNetX MNXR103352

44. Phosphoserine:homoserine phosphotransferase
   L-Homoserine + O-Phospho-L-serine → O-Phospho-L-homoserine + L-Serine  (cytosol)
   Genes: k141_53_158
   MetaNetX MNXR104599

Genes: k141_111_46, k141_152_76, k141_111_140, k141_13_9, k141_111_121, k141_111_69, k141_111_40, k141_148_198, k141_148_199, k141_157_108, k141_53_168, k141_148_241, k141_119_19, k141_152_20, k141_40_46, k141_119_25, k141_164_62, k141_117_110, k141_111_174, k141_53_158